Valine, leucine, and isoleucine metabolism in Bacillus amyloliquefaciens FZB42
Subsystem of AGORA2 Bacillus amyloliquefaciens FZB42, a genome-scale metabolic model of Bacillus amyloliquefaciens FZB42, version 2.01. It holds 43 reactions and 36 genes.

- 2-methylbutanoyl-CoA(4-) + dihydrolipoamide <=> S-(2-Methylbutanoyl)-dihydrolipoamide + CoA in the cytosol. (S)-2-methylbutanoyl-CoA:enzyme N6-(dihydrolipoyl)lysine S-(2-methylbutanoyl)transferase (EC 2.3.1.168), encoded by RBAM_RS11100.
- dihydrolipoamide + Isovaleryl-CoA <=> S-(2-Methylbutanoyl)-dihydrolipoamide + CoA in the cytosol. 3-methylbutanoyl-CoA:enzyme N6-(dihydrolipoyl)lysine (EC 2.3.1.168), encoded by RBAM_RS11100.
- 2-Methyl-1-hydroxybutyl-TPP + lipoamide <=> S-(2-Methylbutanoyl)-dihydrolipoamide + Thiamine diphosphate in the cytosol. LPAMMBT2 (EC 1.2.4.4), encoded by RBAM_RS11105 and RBAM_RS11110.
- 3-methyl-2-oxobutanoate + H+ + Thiamine diphosphate => 2-Methyl-1-hydroxypropyl-TPP + CO2 in the cytosol. Branched-chain alpha-keto acid dehydrogenase, E1 component, beta subunit (EC 1.2.4.4), encoded by RBAM_RS11105 and RBAM_RS11110.
- 2-Methyl-1-hydroxypropyl-TPP + lipoamide <=> S-(2-Methylpropanoyl)-dihydrolipoamide + Thiamine diphosphate in the cytosol. LPAMMPT (EC 1.2.4.4), encoded by RBAM_RS11110 and RBAM_RS11105.
- dihydrolipoamide + isobutyryl-CoA(4-) <=> S-(2-Methylpropanoyl)-dihydrolipoamide + CoA in the cytosol. 2-methylpropanoyl-coa[c]:enzyme N6-(dihydrolipoyl)lysine (EC 2.3.1.168), encoded by RBAM_RS11100.
- 3-methyl-2-oxopentanoate + H+ + Thiamine diphosphate => 2-Methyl-1-hydroxybutyl-TPP + CO2 in the cytosol. 3 methyl 2 oxopentanoate decarboxylase (EC 1.2.4.4), encoded by RBAM_RS11105 and RBAM_RS11110.
- 4-methyl-2-oxopentanoate + H+ + Thiamine diphosphate => 3-Methyl-1-hydroxybutyl-TPP + CO2 in the cytosol. 4-methyl-2-oxopentanoate decarboxylase (EC 1.2.4.4), encoded by RBAM_RS11105 and RBAM_RS11110.
- 3-Methyl-1-hydroxybutyl-TPP + lipoamide <=> S-(3-Methylbutanoyl)-dihydrolipoamide + Thiamine diphosphate in the cytosol. LPAMMBT (EC 1.2.4.4), encoded by RBAM_RS11105 and RBAM_RS11110.
- 2-Oxobutanoate + Hydroxy ethyl Thiamin diphosphate <=> (S)-2-Aceto-2-hydroxybutanoate + Thiamine diphosphate in the cytosol. (S)-2-Aceto-2-hydroxybutanoate pyruvate-lyase (carboxylating) (EC 2.2.1.6), encoded by 326423.5.2571_7.peg or 326423.5.2572_6.peg.
- (S)-2-Aceto-2-hydroxybutanoate <=> (R)-3-Hydroxy-3-methyl-2-oxopentanoate in the cytosol. (S)-2-Aceto-2-hydroxybutanoate isomerase (EC 1.1.1.86, 5.4.99.3), encoded by pheA.
- (R)-2,3-Dihydroxy-3-methylpentanoate + NADP+ <=> (R)-3-Hydroxy-3-methyl-2-oxopentanoate + H+ + NADPH in the cytosol. (R)-2,3-Dihydroxy-3-methylpentanoate:NADP+ oxidoreductase (EC 1.1.1.86), encoded by pheA.
- (S)-2-Aceto-2-hydroxybutanoate + H+ + NADPH <=> (R)-2,3-Dihydroxy-3-methylpentanoate + NADP+ in the cytosol. ketol-acid reductoisomerase (2-Acetolactate) (EC 1.1.1.86), encoded by 326423.5.2570.peg.
- (R)-2,3-Dihydroxy-3-methylpentanoate => 3-methyl-2-oxopentanoate + H2O in the cytosol. Dihydroxy-acid dehydratase (2,3-dihydroxy-3-methylpentanoate) (EC 4.2.1.9), encoded by 326423.5.2015.peg.
- 2-Oxoglutarate + L-isoleucine <=> 3-methyl-2-oxopentanoate + L-glutamate in the cytosol. Isoleucine Transaminase (EC 2.6.1.42), encoded by 326423.5.239_18.peg or 326423.5.3628_18.peg.
- 2-Oxoglutarate + L-leucine <=> 4-methyl-2-oxopentanoate + L-glutamate in the cytosol. Leucine Transaminase (EC 2.6.1.42, 2.6.1.6, 2.6.1.67), encoded by 326423.5.239_18.peg or 326423.5.3628_18.peg.
- 2-Oxoglutarate + L-valine <=> 3-methyl-2-oxobutanoate + L-glutamate in the cytosol. Valine Transaminase (EC 2.6.1.42, 2.6.1.6), encoded by 326423.5.239_18.peg or 326423.5.3628_18.peg.
- 3-Carboxy-3-hydroxy-4-methylpentanoate + CoA + H+ <=> 3-methyl-2-oxobutanoate + Acetyl-CoA + H2O in the cytosol. 3-methyl-2-oxobutanoate synthase (EC 2.3.3.13, 4.1.3.12), encoded by 326423.5.2569.peg.
- H2O + NAD+ + L-valine <=> 3-methyl-2-oxobutanoate + H+ + NADH + Ammonium in the cytosol. Valine dehydrogenase (NAD+) (EC 1.4.1.23), encoded by 326423.5.2255.peg.
- H+ + Pyruvate + Thiamine diphosphate => CO2 + Hydroxy ethyl Thiamin diphosphate in the cytosol. pyruvatethiamin diphosphate acetaldehydetransferase (EC 2.2.1.6), encoded by (thrR and obgE) or tuaD or (ade and rnjA).
- (S)-2-Acetolactate + Thiamine diphosphate <=> Hydroxy ethyl Thiamin diphosphate + Pyruvate in the cytosol. 2-Acetolactate pyruvate-lyase (carboxylating) (EC 2.2.1.6), encoded by 326423.5.2571_7.peg or 326423.5.2572_6.peg.
- S-Acetyldihydrolipoamide + Thiamine diphosphate => Hydroxy ethyl Thiamin diphosphate + lipoamide in the cytosol. Lipoamide synthase (EC 1.2.4.1), encoded by rnjA and ade.
- 2 2-methylbutanoyl-CoA(4-) + O2 => 2 2-methylcrotonoyl-CoA(4-) + 2 H2O in the cytosol. (S)-2-methylbutanoyl-CoA:oxygen 2,3-oxidoreductase (EC 1.3.8.1), encoded by RBAM_RS02430 or RBAM_RS14920 or loaP.
- FAD + Isovaleryl-CoA <=> 3-methylbut-2-enoyl-CoA(4-) + FADH2 in the cytosol. 3-Methylbutanoyl-CoA:(acceptor) 2,3-oxidoreductase (EC 1.3.8.4), encoded by RBAM_RS09180.
- 3-methylbut-2-enoyl-CoA(4-) + ATP + Bicarbonate => trans-3-methylglutaconyl-CoA(5-) + ADP + H+ + phosphate in the cytosol. Methylcrotonyl-CoA carboxylase ireversible (EC 6.4.1.4), encoded by RBAM_RS09170 and bamB.
- Hydroxymethylglutaryl-CoA <=> trans-3-methylglutaconyl-CoA(5-) + H2O in the cytosol. (S)-3-Hydroxy-3-methylglutaryl-CoA hydro-lyase (EC 4.2.1.18), encoded by RBAM_RS08475 or bamA.
- 2 isobutyryl-CoA(4-) + O2 => 2 2-Methylprop-2-enoyl-CoA + 2 H2O in the cytosol. acyl-CoA dehydrogenase (Isobutiryl-CoA) (EC 1.3.8.1), encoded by RBAM_RS02430 or RBAM_RS14920 or loaP.
- (R)-2,3-Dihydroxy-3-methylbutanoate => 3-methyl-2-oxobutanoate + H2O in the cytosol. dihydroxy-acid dehydratase (2,3-dihydroxy-3-methylbutanoate) (EC 4.2.1.9), encoded by 326423.5.2015.peg.
- 3-hydroxy-2-methylpropanoate + NAD+ => 2-methyl-3-oxopropanoate + H+ + NADH in the cytosol. 3 hydroxyisobutyrate dehydrogenase (EC 1.1.1.31), encoded by RBAM_RS04095 or RBAM_RS14930.
- 2-methyl-3-oxopropanoate + CoA + NAD+ => CO2 + NADH + Propanoyl-CoA in the cytosol. methylmalonate-semialdehyde dehydrogenase (EC 1.2.1.27), encoded by RBAM_RS18360.
- D-erythro-3-Methylmalate + NAD+ => 2-Oxobutanoate + CO2 + NADH in the cytosol. (2R,3S)-3-methylmalate:NAD+ oxidoreductase, encoded by 326423.5.2568.peg.
- 3-Carboxy-2-hydroxy-4-methylpentanoate + NAD+ <=> 3-Carboxy-4-methyl-2-oxopentanoate + H+ + NADH in the cytosol. 3-isopropylmalate dehydrogenase (EC 1.1.1.85), encoded by 326423.5.2568.peg.
- 3-Carboxy-4-methyl-2-oxopentanoate + H+ => 4-methyl-2-oxopentanoate + CO2 in the cytosol. 2-Oxo-4-methyl-3-carboxypentanoate decarboxylation (EC 1.1.1.85), no gene assigned.
- 3-Carboxy-2-hydroxy-4-methylpentanoate <=> 2-Isopropylmaleate + H2O in the cytosol. 3-isopropylmalate dehydratase (EC 4.2.1.33), encoded by 326423.5.2566_16.peg or 326423.5.2567_15.peg.
- 2-Isopropylmaleate + H2O <=> 3-Carboxy-3-hydroxy-4-methylpentanoate in the cytosol. 2-isopropylmalate hydratase (EC 4.2.1.33), encoded by 326423.5.2566_16.peg or 326423.5.2567_15.peg.
- (R)-2,3-Dihydroxy-3-methylbutanoate + NADP+ <=> (S)-2-Acetolactate + H+ + NADPH in the cytosol. ketol-acid reductoisomerase (2,3-dihydroxy-3-methylbutanoate) (EC 1.1.1.86), encoded by 326423.5.2570.peg.
- (S)-2-Acetolactate <=> 2-Oxo-3-hydroxyisovalerate in the cytosol. (S)-2-Acetolactate isomerase (EC 5.4.99.3, 1.1.1.86), encoded by 326423.5.2570.peg.
- (R)-2,3-Dihydroxy-3-methylbutanoate + NADP+ <=> 2-Oxo-3-hydroxyisovalerate + H+ + NADPH in the cytosol. ketol-acid reductoisomerase (2,3-dihydroxy-3-methylbutanoate) (EC 1.1.1.86), encoded by 326423.5.2570.peg.
- H2O + L-leucine + NAD+ => 4-methyl-2-oxopentanoate + H+ + NADH + Ammonium in the cytosol. L-leucine:NAD+ oxidoreductase(deaminating) irreversible, encoded by 326423.5.2255.peg.
- H2O + L-isoleucine + NAD+ => 3-methyl-2-oxopentanoate + H+ + NADH + Ammonium in the cytosol. ile-L[c]:nad[c]+ oxidoreductase(deaminating) irreversible, encoded by 326423.5.2255.peg.
- 2-methylacetoacetyl-CoA(4-) + CoA => Acetyl-CoA + Propanoyl-CoA in the cytosol. 2-Methylacetyl-CoA thiolase (EC 2.3.1.16), encoded by RBAM_RS11170 or (RBAM_RS05270 or RBAM_RS14925).
- CoA + 3-oxopropanoate + NAD+ => Acetyl-CoA + CO2 + NADH in the cytosol. methylmalonate-semialdehyde dehydrogenase (malonic semialdehyde) (EC 1.2.1.27), encoded by RBAM_RS18360.
- Acetoacetate + Succinyl-CoA => Acetoacetyl-CoA + Succinate in the cytosol. 3-oxoacid CoA-transferase (Succinyl-CoA: acetoacetate) (EC 2.8.3.5), encoded by RBAM_RS09090 or RBAM_RS09095.